updated_calvin_cycle (AzizBenA/iABA974_SoF1_GEM): Citric Acid Cycle
Organism: an organism or community that the file does not name
15 reactions and 18 genes.
The model file names no subsystems; reactions are grouped by the subsystem or pathway that their identifiers have in BiGG, VMH, KEGG or MetaCyc, so a group may be only a fragment of its pathway.

- Coenzyme A + S Succinyldihydrolipoamide → Dihydrolipoamide + Succinyl-CoA in the cytosol. Oxoglutarate dehydrogenase (dihydrolipoamide S-succinyltransferase) (EC 2.3.1.61), encoded by AAFOLC_06725.
- ATP + Coenzyme A + Succinate ⇌ ADP + Phosphate + Succinyl-CoA in the cytosol. Succinyl-CoA synthetase (ADP-forming) (EC 6.2.1.5), encoded by AAFOLC_06705 or AAFOLC_06710 or AAFOLC_20410 or AAFOLC_20415 or (AAFOLC_06710 and AAFOLC_20415) or (AAFOLC_20410 and AAFOLC_20415).
- Flavin adenine dinucleotide reduced + Fumarate → Flavin adenine dinucleotide oxidized + Succinate in the cytosol. FRD (EC 1.3.5.1), encoded by AAFOLC_10150.
- 2-Demethylmenaquinol 8 + Fumarate → 2-Demethylmenaquinone 8 + Succinate in the cytosol. Fumarate reductase (EC 1.3.99.1), no gene assigned.
- Fumarate + H2O ⇌ L-Malate in the cytosol. Fumarase (EC 4.2.1.2), encoded by AAFOLC_13790.
- L-Malate + Nicotinamide adenine dinucleotide ⇌ H+ + Nicotinamide adenine dinucleotide - reduced + Oxaloacetate in the cytosol. Malate dehydrogenase (EC 1.1.1.299, 1.1.1.37), encoded by AAFOLC_06700 or AAFOLC_13815.
- Acetyl-CoA + H2O + Oxaloacetate → Citrate + Coenzyme A + H+ in the cytosol. Citrate synthase (EC 2.3.3.1, 2.3.3.16, 2.3.3.3), encoded by AAFOLC_15745.
- Citrate ⇌ Isocitrate in the cytosol. Aconitate hydratase (EC 4.2.1.3), encoded by AAFOLC_09635.
- Cis-Aconitate + H2O ⇌ Isocitrate in the cytosol. Aconitase (half-reaction B, Isocitrate hydro-lyase) (EC 4.2.1.3), encoded by AAFOLC_09635.
- Isocitrate + Nicotinamide adenine dinucleotide phosphate ⇌ 2-Oxoglutarate + CO2 + Nicotinamide adenine dinucleotide phosphate - reduced in the cytosol. Isocitrate dehydrogenase (NADP) (EC 1.1.1.42), encoded by AAFOLC_16700.
- 2-Oxoglutarate + Coenzyme A + Nicotinamide adenine dinucleotide → CO2 + Nicotinamide adenine dinucleotide - reduced + Succinyl-CoA in the cytosol. 2-Oxogluterate dehydrogenase (EC 1.2.1.52, 1.2.4.2, 1.8.1.4, 2.3.1.61), encoded by AAFOLC_06725 or (AAFOLC_06715 and AAFOLC_06725) or (AAFOLC_02010 and AAFOLC_06715 and AAFOLC_06725).
- 2-Oxoglutarate + H+ → CO2 + Succinic semialdehyde in the cytosol. 2 oxoglutarate decarboxylase (EC 4.1.1.71), encoded by AAFOLC_18280.
- Citrate ⇌ Cis-Aconitate + H2O in the cytosol. Aconitase (half-reaction A, Citrate hydro-lyase) (EC 4.2.1.3), encoded by AAFOLC_09635.
- Citrate → Acetate + Oxaloacetate in the cytosol. Citrate lyase (EC 4.1.3.6), encoded by AAFOLC_04725 or AAFOLC_05070 or AAFOLC_16780.
- Flavin adenine dinucleotide reduced + Fumarate → Flavin adenine dinucleotide oxidized + Succinate in the cytosol. Succinate dehydrogenase (EC 1.3.5.1), encoded by AAFOLC_10150.